stellatic acid biosynthesis in an organism or community that the file does not name
Subsystem of filtered-Reactions.tbl (DriesClose/Validation-PaRMMoSaHN), a genome-scale metabolic model of an organism or community that the file does not name. It holds 3 reactions and 1 gene.

1. Dimethylallyl-diphosphate:isopentenyl-diphosphate, EC 2.5.1.1
   Isopentenyldiphosphate + DMAPP <-> PPi + H+ + Geranyldiphosphate  (cytosol)
   Genes: BCPNCO_10685

2. Geranyl-diphosphate:isopentenyl-diphosphate geranyltrans-transferase, EC 2.5.1.10
   Isopentenyldiphosphate + Geranyldiphosphate -> PPi + H+ + Farnesyldiphosphate  (cytosol)
   Genes: BCPNCO_10685

3. trans,trans-Farnesyl-diphosphate:isopentenyl-diphosphate farnesyltranstransferase, EC 2.5.1.29
   Isopentenyldiphosphate + Farnesyldiphosphate -> PPi + H+ + Geranylgeranyl diphosphate  (cytosol)
   Genes: BCPNCO_10685